Limonene and pinene degradation in Propionibacterium acnes C1
Subsystem of Path2Models BMID000000142793, a genome-scale metabolic model of Propionibacterium acnes C1. It holds 2 reactions and 1 gene.
The model assigns no subsystems; reactions are grouped by the KEGG pathway of their KEGG reaction, so a group may be only a fragment of its pathway. Arrows are two-way because the pipeline did not curate directions.

1. trans-2-Methyl-5-isopropylhexa-2,5-dienoyl-CoA hydro-lyase, EC 4.2.1.17
   3-Hydroxy-2,6-dimethyl-5-methylene-heptanoyl-CoA <-> trans-2-Methyl-5-isopropylhexa-2,5-dienoyl-CoA + H2O  (intracellular)
   Genes: PAC1_09700

2. cis-2-Methyl-5-isopropylhexa-2,5-dienoyl-CoA hydro-lyase, EC 4.2.1.17
   3-Hydroxy-2,6-dimethyl-5-methylene-heptanoyl-CoA <-> cis-2-Methyl-5-isopropylhexa-2,5-dienoyl-CoA + H2O  (intracellular)
   Genes: PAC1_09700